AOryzifermentans (Anna-cell/mimeco): THIAZOLE-SYN-GS1
Organism: an organism or community that the file does not name
5 reactions and 7 genes.

reaction | equation | compartment | EC | gene rule | PMID
rxn03909_c0: 1-Deoxy-D-xylulose-5-phosphate pyruvate-lyase (carboxylating) | H+ + Pyruvate + Glyceraldehyde3-phosphate => CO2 + 1-deoxy-D-xylulose5-phosphate | cytosol | 2.2.1.7, 4.1.3.37 | WP_089178571.1 or WP_089179133.1 | -
rxn27289_c0: thiazole synthase | 1-deoxy-D-xylulose5-phosphate + C-terminal Gly-NH-CH(2)-C(O)SH residue + Iminoglycine => 2 H2O + C-terminal Gly-Gly residue + (2R,5Z)-4-methyl-5-[2-(phosphonatooxy)ethylidene]-2,5-dihydro-1,3-thiazole-2-carboxylate | cytosol | 2.8.1.10 | WP_063353938.1 | -
rxn25839_c0: ATP:[ThiS] adenylyltransferase | ATP + C-terminal Gly-Gly residue => PPi + Adenylated-ThiS-Proteins | cytosol | 2.7.7.73 | WP_006117135.1 | -
rxn25838_c0: RXN-9788 | 2 Reducedferredoxin + a ThiI persulfide + Adenylated-ThiS-Proteins => AMP + 2 Oxidizedferredoxin + a [ThiI sulfur-carrier protein]-L-cysteine + C-terminal Gly-NH-CH(2)-C(O)SH residue | cytosol | 2.8.1.7 | WP_089179233.1 or WP_089179421.1 or WP_089179798.1 | -
rxn25837_c0: RXN-9787 | L-Cysteine + a [ThiI sulfur-carrier protein]-L-cysteine => L-Alanine + a ThiI persulfide | cytosol | 2.8.1.7 | WP_089179233.1 or WP_089179421.1 or WP_089179798.1 | -